YL27 (AGStecher/OMM12-Resource): L-isoleucine biosynthesis IV
Organism: an organism or community that the file does not name
19 reactions and 5 genes.

reaction | equation | compartment | EC | gene rule | PMID
Propanoate:CoA ligase (AMP-forming) | ATP + CoA + Propionate → H+ + AMP + PPi + Propionyl-CoA | cytosol | 6.2.1.17 | - | -
L-Leucine:2-oxoglutarate aminotransferase | 2-Oxoglutarate + L-Leucine ⇌ L-Glutamate + 4MOP | cytosol | 2.6.1.42 | QQR08259_1 | -
L-Valine:2-oxoglutarate aminotransferase | 2-Oxoglutarate + L-Valine ⇌ L-Glutamate + 3-Methyl-2-oxobutanoate | cytosol | 2.6.1.42 | QQR08259_1 | -
L-Isoleucine:2-oxoglutarate aminotransferase | 2-Oxoglutarate + L-Isoleucine ⇌ L-Glutamate + 3MOP | cytosol | 2.6.1.42 | QQR08259_1 | -
2,3-Dihydroxy-3-methylbutanoate hydro-lyase | 2,3-Dihydroxy-isovalerate → H2O + 3-Methyl-2-oxobutanoate | cytosol | 4.2.1.9 | QQR08151_1 | -
ATP:propanoate adenylyltransferase | ATP + Propionate → PPi + Propionyladenylate | cytosol | 6.2.1.17 | - | -
Propionyladenylate:CoA propionyltransferase | CoA + Propionyladenylate → H+ + AMP + Propionyl-CoA | cytosol | 6.2.1.17 | - | -
2-oxobutanoate:ferredoxin 2-oxidoreductase (CoA-propionylating) | CoA + 2-Oxobutyrate + 2 Oxidizedferredoxin → CO2 + H+ + Propionyl-CoA + 2 Reducedferredoxin | cytosol | 1.2.7.7 | QQR09956_1 and QQR09958_1 | -
(R)-2,3-Dihydroxy-3-methylbutanoate hydro-lyase | (2R)-2,3-dihydroxy-3-methylbutanoate → H2O + 3-Methyl-2-oxobutanoate | cytosol | 4.2.1.9 | QQR08151_1 | -
pyruvate:pyruvate acetaldehydetransferase (decarboxylating) | 2 Pyruvate + H+ → CO2 + ALCTT | cytosol | 2.2.1.6, 4.1.3.18 | QQR10416_1 | -
2-Acetolactate pyruvate-lyase (carboxylating) | ALCTT + TPP ⇌ Pyruvate + 2-Hydroxyethyl-ThPP | cytosol | 2.2.1.6, 4.1.3.18 | QQR10416_1 | -
pyruvate:thiamin diphosphate acetaldehydetransferase (decarboxylating) | Pyruvate + H+ + TPP → CO2 + 2-Hydroxyethyl-ThPP | cytosol | 2.2.1.6, 4.1.3.18 | QQR10416_1 | -
(S)-2-Aceto-2-hydroxybutanoate pyruvate-lyase (carboxylating) | 2-Hydroxyethyl-ThPP + 2-Oxobutyrate ⇌ TPP + 2-Aceto-2-hydroxybutanoate | cytosol | 2.2.1.6, 4.1.3.18 | QQR10416_1 | -
(S)-2-Acetolactate pyruvate-lyase (carboxylating) | TPP + (2S)-2-hydroxy-2-methyl-3-oxobutanoate ⇌ Pyruvate + 2-Hydroxyethyl-ThPP | cytosol | 2.2.1.6, 4.1.3.18 | QQR10416_1 | -
pyruvate:2-oxobutanoate acetaldehydetransferase (decarboxylating) | Pyruvate + H+ + 2-Oxobutyrate → CO2 + 2-Aceto-2-hydroxybutanoate | cytosol | 2.2.1.6, 4.1.3.18 | QQR10416_1 | -
ketol-acid reductoisomerase (2-Acetolactate) | H+ + NADPH + 2-Aceto-2-hydroxybutanoate ⇌ NADP + 2,3-Dihydroxy-3-methylvalerate | cytosol | 1.1.1.86, 1.1.1.89 | - | -
(R)-2,3-Dihydroxy-3-methylpentanoate hydro-lyase | 2,3-Dihydroxy-3-methylvalerate → H2O + 3MOP | cytosol | 4.2.1.9 | QQR08151_1 | -
dihydroxy-acid dehydratase (2,3-dihydroxy-3-methylpentanoate) | 2,3-Dihydroxy-3-methylvalerate → H2O + (R)-2-Oxo-3-methylpentanoate | cytosol | 4.2.1.9 | QQR08151_1 | -
pyruvate:pyruvate acetaldehydetransferase (decarboxylating) | 2 Pyruvate + H+ → CO2 + (2S)-2-hydroxy-2-methyl-3-oxobutanoate | cytosol | 2.2.1.6, 4.1.3.18 | QQR10416_1 | -